One subsystem of AGORA2 Escherichia coli EC1734, a genome-scale metabolic model of Escherichia coli EC1734, version 2.01: 24 reactions and 21 genes.

1. S-Adenosyl-L-methionine:zymosterol C-methyltransferase
   S-Adenosyl-L-methionine + zymosterol ⇌ S-Adenosyl-L-homocysteine + Fecosterol + H+  (cytosol)
   Genes: ECEC1734_RS07985 or WP_000816232.1

2. S-Adenosyl-L-methionine: Cycloartenol Methyltransferase
   S-Adenosyl-L-methionine + Cycloartenol ⇌ 24-Methylenecycloartanol + S-Adenosyl-L-homocysteine + H+  (cytosol)
   Genes: WP_000816232.1 or ECEC1734_RS07985

3. S-Adenosyl-L-methionine:cytochrome-c-L-lysine N6-methyltransferase
   Protein N6,N6-dimethyl-L-lysine + S-Adenosyl-L-methionine ⇌ Protein N6,N6,N6-trimethyl-L-lysine + S-Adenosyl-L-homocysteine  (cytosol)
   Genes: ECEC1734_RS11200

4. S-Adenosyl-L-methionine:calmodulin-L-lysine N6-methyltransferase
   S-Adenosyl-L-methionine + Calmodulin L-lysine ⇌ S-Adenosyl-L-homocysteine + Calmodulin N6-methyl-L-lysine + H+  (cytosol)
   Genes: ECEC1734_RS11200

5. S-adenosyl-L-methionine:16-methoxy-2,3-dihydro-3-hydroxytabersonine N-methyltransferase
   16-Methoxy-2,3-dihydro-3-hydroxytabersonine + S-Adenosyl-L-methionine ⇌ S-Adenosyl-L-homocysteine + Deacetoxyvindoline + H+  (cytosol)
   Genes: WP_000805473.1 or ECEC1734_RS24040

6. S-Adenosyl-L-methionine:5,7,4-trihydroxyflavone 4-O-methyltransferase
   S-Adenosyl-L-methionine + Apigenin ⇌ Acacetin + S-Adenosyl-L-homocysteine + H+  (cytosol)
   Genes: WP_000098902.1 or ECEC1734_RS14820

7. hydroxycinnamoyl-CoA:anthocyanidin 3,5-diglucoside 5-O-glucoside-6-O-hydroxycinnamoyltransferase
   Caffeoyl-CoA + Pelargonidin 3,5-di-beta-D-glucoside ⇌ CoA + H+ + Pelargonidin 3-glucoside 5-caffeoylglucoside  (cytosol)
   Genes: ECEC1734_RS02795

8. hydroxycinnamoyl-CoA:anthocyanidin 3,5-diglucoside 5-O-glucoside-6-O-hydroxycinnamoyltransferase
   Caffeoyl-CoA + Delphinidin 3,5-diglucoside ⇌ CoA + Delphinidin 3-glucoside 5-caffoyl-glucoside + H+  (cytosol)
   Genes: ECEC1734_RS02795

9. hydroxycinnamoyl-CoA:anthocyanidin 3,5-diglucoside 5-O-glucoside-6-O-hydroxycinnamoyltransferase
   4-coumaroyl-CoA(4-) + Pelargonidin 3,5-di-beta-D-glucoside ⇌ Pelargonidin 3-O-beta-D-glucoside 5-O-(6-coumaroyl-beta-D-glucoside) + CoA  (cytosol)
   Genes: ECEC1734_RS02795

10. hydroxycinnamoyl-CoA:anthocyanidin 3,5-diglucoside 5-O-glucoside-6-O-hydroxycinnamoyltransferase
   4-coumaroyl-CoA(4-) + Delphinidin 3,5-diglucoside ⇌ Delphinidin 3-O-beta-D-glucoside 5-O-(6-coumaroyl-beta-D-glucoside) + CoA  (cytosol)
   Genes: ECEC1734_RS02795

11. hydroxycinnamoyl-CoA:anthocyanidin 3,5-diglucoside 5-O-glucoside-6-O-hydroxycinnamoyltransferase
   Caffeoyl-CoA + Cyanin ⇌ Cyanidin 3-glucoside 5-caffeoylglucoside + CoA + H+  (cytosol)
   Genes: ECEC1734_RS02795

12. hydroxycinnamoyl-CoA:anthocyanidin 3,5-diglucoside 5-O-glucoside-6-O-hydroxycinnamoyltransferase
   4-coumaroyl-CoA(4-) + Cyanin ⇌ Cyanidin 3-O-beta-D-glucoside 5-O-(6-coumaroyl-beta-D-glucoside) + CoA  (cytosol)
   Genes: ECEC1734_RS02795

13. Kievitone-hydrate hydro-lyase
   Kievitone hydrate ⇌ H2O + Kievitone  (cytosol)
   Genes: ECEC1734_RS17420

14. 4-Methylumbelliferyl-acetate acylhydrolase
   4-Methylumbelliferyl acetate + H2O ⇌ Acetate + H+ + Hymecromone  (cytosol)
   Genes: WP_000801803.1 or ECEC1734_RS22165

15. Malonyl-CoA:anthranilate N-malonyltransferase
   anthranilate + Malonyl-CoA ⇌ CoA + N-Malonylanthranilate  (cytosol)
   Genes: WP_001186649.1 or ECEC1734_RS23895

16. (R)-mandelate:NAD+ 2-oxidoreductase
   NAD+ + (R)-Mandelate ⇌ Benzoylformate + H+ + NADH  (cytosol)
   Genes: ECEC1734_RS05060 or WP_000799956.1

17. Orsellinate carboxy-lyase
   H+ + Orsellinate ⇌ CO2 + Orcinol  (cytosol)
   Genes: WP_000863205.1

18. quercetin:oxygen 2,3-oxidoreductase (decyclizing)
   O2 + Quercetin ⇌ 2-Protocatechoylphloroglucinolcarboxylate + carbon monoxide  (cytosol)
   Genes: WP_000639806.1

19. (R)-(+)-Citronellal:NAD+ Oxidoreductase
   H2O + NAD+ + (R)-(+)-Citronellal ⇌ Citronellate + 2 H+ + NADH  (cytosol)
   Genes: WP_000799956.1 or ECEC1734_RS05060

20. (S)-(-)-Citronellal:NAD+ Oxidoreductase
   H2O + NAD+ + (S)-3,7-Dimethyloct-6-enal ⇌ Citronellate + 2 H+ + NADH  (cytosol)
   Genes: WP_000799956.1 or ECEC1734_RS05060

21. thiomorpholine-3-carboxylate:NADP+ 5,6-oxidoreductase
   NADP+ + Thiomorpholine 3-carboxylate ⇌ 3,4-Dehydrothiomorpholine-3-carboxylate + H+ + NADPH  (cytosol)
   Genes: ECEC1734_RS19865 or WP_001028088.1

22. thiomorpholine-3-carboxylate:NAD+ 5,6-oxidoreductase
   NAD+ + Thiomorpholine 3-carboxylate ⇌ 3,4-Dehydrothiomorpholine-3-carboxylate + H+ + NADH  (cytosol)
   Genes: ECEC1734_RS19865 or WP_001028088.1

23. violaxanthin-neoxanthin isomerase (epoxide-opening)
   Violaxanthin ⇌ Neoxanthin  (cytosol)
   Genes: ECEC1734_RS24720 or ECEC1734_RS21525

24. violaxanthin-neoxanthin isomerase (epoxide-opening)
   9-cis-Neoxanthin ⇌ 9-cis-Violaxanthin  (cytosol)
   Genes: ECEC1734_RS24720 or ECEC1734_RS21525

Genes: ECEC1734_RS07985, WP_000816232.1, ECEC1734_RS11200, ECEC1734_RS02795, ECEC1734_RS17420, WP_000801803.1, ECEC1734_RS22165, WP_001186649.1, ECEC1734_RS23895, WP_000805473.1, ECEC1734_RS24040, ECEC1734_RS05060, WP_000799956.1, WP_000863205.1, WP_000639806.1, WP_000098902.1, ECEC1734_RS14820, ECEC1734_RS19865, WP_001028088.1, ECEC1734_RS24720, ECEC1734_RS21525

Subsystem: Flavonoid, isoflavonoid, and polyphenol metabolism